One subsystem of Oscillatoria-nigro-viridis (paromita98/RECONSTRUCTION-OF-GENOME-SCALE-METABOLIC-MODEL), a genome-scale metabolic model of an organism or community that the file does not name: 5 reactions and 8 genes.

1. quinone reductase, EC 1.6.5.2
   H+ + NADH + Menaquinone 7 => NAD + mql7  (cytosol)

2. NADH:ubiquinone oxidoreductase, EC 1.6.5.9
   H+ + NADH + Q => NAD + QH2  (cytosol)
   Genes: NC_019729_1_1164021_1166006 and (NC_019729_1_1166583_1168010 or NC_019729_1_2394053_2395201 or NC_019729_1_2846212_2847381 or NC_019729_1_6178869_6177652) and NC_019729_1_1679127_1680374 and NC_019729_1_1744823_1743912

3. cytochrome oxidase bd (ubiquinol-8: 2 protons) (periplasm), EC 7.1.1.7, 1.10.3.14
   2 H+ [cytosol] + 0.5 O2 [cytosol] + Ubiquinol-8 [cytosol] => H2O [cytosol] + 2 H+ [extracellular space] + Ubiquinone-8 [cytosol]
   Genes: NC_019729_1_2268657_2267251

4. quinone reductase, EC 1.6.5.2
   H+ + NADH + 2-Demethylmenaquinone 8 => NAD + 2-Demethylmenaquinol 8  (cytosol)

5. ubiquinol oxidase, EC 7.1.1.7, 1.10.3.14
   4 H+ [cytosol] + O2 [cytosol] + 2 Ubiquinol-8 [cytosol] => 2 H2O [cytosol] + 4 H+ [extracellular space] + 2 Ubiquinone-8 [cytosol]
   Genes: NC_019729_1_2268657_2267251

Genes: NC_019729_1_1164021_1166006, NC_019729_1_1166583_1168010, NC_019729_1_2394053_2395201, NC_019729_1_2846212_2847381, NC_019729_1_6178869_6177652, NC_019729_1_1679127_1680374, NC_019729_1_1744823_1743912, NC_019729_1_2268657_2267251

Subsystem: NADH to cytochrome bd oxidase electron transfer I